Cardiolipin Biosynthesis CL(16:1(9Z)/18:1(11Z)/18:3(6Z,9Z,12Z)/20:0) (SMP0084174, PW085192)

Organism: Caenorhabditis elegans
Category: Metabolic

Summary:
Cardiolipin (CL) is an important component of the inner mitochondrial membrane where it constitutes about 20% of the total lipid composition. It is essential for the optimal function of numerous enzymes that are involved in mitochondrial energy metabolism (Wikipedia). Cardiolipin biosynthesis occurs mainly in the mitochondria, but there also exists an alternative synthesis route for CDP-diacylglycerol that takes place in the endoplasmic reticulum. This second route may supplement this pathway. All membrane-localized enzymes are coloured dark green in the image. First, dihydroxyacetone phosphate (or glycerone phosphate) from glycolysis is used by the cytosolic enzyme glycerol-3-phosphate dehydrogenase [NAD(+)] to synthesize sn-glycerol 3-phosphate. Second, the mitochondrial outer membrane enzyme glycerol-3-phosphate acyltransferase esterifies an acyl-group to the sn-1 position of sn-glycerol 3-phosphate to form 1-acyl-sn-glycerol 3-phosphate (lysophosphatidic acid or LPA). Third, the enzyme 1-acyl-sn-glycerol-3-phosphate acyltransferase converts LPA into phosphatidic acid (PA or 1,2-diacyl-sn-glycerol 3-phosphate) by esterifying an acyl-group to the sn-2 position of the glycerol backbone. PA is then transferred to the inner mitochondrial membrane to continue cardiolipin synthesis. Fourth, magnesium-dependent phosphatidate cytidylyltransferase catalyzes the conversion of PA into CDP-diacylglycerol. Fifth, CDP-diacylglycerol--glycerol-3-phosphate 3-phosphatidyltransferase synthesizes phosphatidylglycerophosphate (PGP). Sixth, phosphatidylglycerophosphatase and protein-tyrosine phosphatase dephosphorylates PGP to form phosphatidylglycerol (PG). Last, cardiolipin synthase catalyzes the synthesis of cardiolipin by transferring a phosphatidyl group from a second CDP-diacylglycerol to PG.

Steps:
1. NADH + Dihydroxyacetone phosphate + Hydrogen Ion => NAD + Glycerol 3-phosphate; catalyst: Glycerol-3-phosphate dehydrogenase [NAD(+)], cytoplasmic (gpdh-2)
2. Palmitoleyl-CoA + Glycerol 3-phosphate => Coenzyme A + LPA(16:1(9Z)/0:0); catalyst: Probable glycerol-3-phosphate acyltransferase, mitochondrial (acl-6)
3. LPA(16:1(9Z)/0:0) + cis-Vaccenoyl-CoA => Coenzyme A + PA(16:1(9Z)/18:1(11Z)); catalyst: Putative 1-acyl-sn-glycerol-3-phosphate acyltransferase acl-1 (acl-1)
4. Transport: PA(16:1(9Z)/18:1(11Z)) [Mitochondrial Outer Membrane] => PA(16:1(9Z)/18:1(11Z)) [Mitochondrial Inner Membrane]
5. PA(16:1(9Z)/18:1(11Z)) + Cytidine triphosphate => CDP-DG(16:1(9Z)/18:1(11Z)) + Pyrophosphate; catalyst: Phosphatidate cytidylyltransferase (cdgs-1); EC 2.7.7.41
6. CDP-DG(16:1(9Z)/18:1(11Z)) + Glycerol 3-phosphate => Cytidine monophosphate + PGP(16:1(9Z)/18:1(11Z)); catalyst: CDP-diacylglycerol--glycerol-3-phosphate 3-phosphatidyltransferase (pgs-1); EC 2.7.8.5
7. Water + PGP(16:1(9Z)/18:1(11Z)) => PG(16:1(9Z)/18:1(11Z)) + Phosphate; catalyst: Uncharacterized protein (F13D11.3)
8. CDP-DG(18:3(6Z,9Z,12Z)/20:0) + PG(16:1(9Z)/18:1(11Z)) => Cytidine monophosphate + CL(16:1(9Z)/18:1(11Z)/18:3(6Z,9Z,12Z)/20:0); catalyst: Probable cardiolipin synthase (CMP-forming) (crls-1)

Linked pathways:
Glycolysis via Dihydroxyacetone phosphate

Proteins:
Probable glycerol-3-phosphate dehydrogenase 2 (gpdh-2, P34517); Probable cardiolipin synthase (CMP-forming) (crls-1, O01916); Uncharacterized protein (F13D11.3, Q19388); CDP-diacylglycerol--glycerol-3-phosphate 3-phosphatidyltransferase (pgs-1, Q9BL79); Phosphatidate cytidylyltransferase (cdgs-1, P53439); Putative 1-acyl-sn-glycerol-3-phosphate acyltransferase acl-1 (acl-1, Q93841); Probable glycerol-3-phosphate acyltransferase, mitochondrial (acl-6, Q22949)

Metabolites:
CDP-DG(16:1(9Z)/18:1(11Z)); CDP-DG(18:3(6Z,9Z,12Z)/20:0); CL(16:1(9Z)/18:1(11Z)/18:3(6Z,9Z,12Z)/20:0); Coenzyme A; Cytidine monophosphate; Cytidine triphosphate; Dihydroxyacetone phosphate; Glycerol 3-phosphate; Hydrogen Ion; LPA(16:1(9Z)/0:0); NAD; NADH; PA(16:1(9Z)/18:1(11Z)); PG(16:1(9Z)/18:1(11Z)); PGP(16:1(9Z)/18:1(11Z)); Palmitoleyl-CoA; Phosphate; Pyrophosphate; Water; cis-Vaccenoyl-CoA